One subsystem of EMBL GEMs Bacillus atrophaeus SRCM101359, a genome-scale metabolic model of Bacillus atrophaeus SRCM101359: 9 reactions and 15 genes.
The model file names no subsystems; reactions are grouped by the subsystem or pathway that their identifiers have in BiGG, VMH, KEGG or MetaCyc, so a group may be only a fragment of its pathway.

1. L-Lactate dehydrogenase (ubiquinone), EC 1.1.2.3
   L-Lactate + Ubiquinone-8 => Pyruvate + Ubiquinol-8  (cytosol)
   Genes: AAHT65_RS02905 and WP_088117998.1 and WP_088117999.1

2. L-Lactate dehydrogenase (menaquinone), EC 1.1.2.3
   L-Lactate + Menaquinone 8 => Menaquinol 8 + Pyruvate  (cytosol)
   Genes: AAHT65_RS02905 and WP_088117998.1 and WP_088117999.1

3. NADH dehydrogenase (menaquinone-8 & 0 protons)
   H+ + Menaquinone 8 + Nicotinamide adenine dinucleotide - reduced => Menaquinol 8 + Nicotinamide adenine dinucleotide  (cytosol)
   Genes: AAHT65_RS11775

4. NADPH Quinone Reductase (Ubiquinone-8)
   H+ + Nicotinamide adenine dinucleotide phosphate - reduced + Ubiquinone-8 => Nicotinamide adenine dinucleotide phosphate + Ubiquinol-8  (cytosol)
   Genes: WP_088116766.1

5. NADPH Quinone Reductase (Menaquinone-8)
   H+ + Menaquinone 8 + Nicotinamide adenine dinucleotide phosphate - reduced => Menaquinol 8 + Nicotinamide adenine dinucleotide phosphate  (cytosol)
   Genes: AAHT65_RS11775

6. NAD transhydrogenase, EC 1.6.1.3
   Nicotinamide adenine dinucleotide + Nicotinamide adenine dinucleotide phosphate - reduced => Nicotinamide adenine dinucleotide - reduced + Nicotinamide adenine dinucleotide phosphate  (cytosol)
   Genes: WP_088117775.1

7. Nitrite Reductase (NADH), EC 1.7.1.4
   5 H+ + 3 Nicotinamide adenine dinucleotide - reduced + Nitrite => 2 H2O + 3 Nicotinamide adenine dinucleotide + Ammonium  (cytosol)
   Genes: WP_010787587.1 and WP_088116465.1

8. QRr
   H+ + Nicotinamide adenine dinucleotide phosphate - reduced + Ubiquinone => Nicotinamide adenine dinucleotide phosphate + Ubiquinol  (cytosol)
   Genes: WP_088117311.1

9. Thioredoxin reductase (NADPH), EC 1.8.1.9
   H+ + Nicotinamide adenine dinucleotide phosphate - reduced + Oxidized thioredoxin => Nicotinamide adenine dinucleotide phosphate + Reduced thioredoxin  (cytosol)
   Genes: trxB or AAHT65_RS09480 or WP_010789819.1 or WP_088116463.1 or WP_088117246.1 or WP_088118351.1

Subsystem: Oxidative Phosphorylation